One subsystem of KBase model GCF_000960975.1, a genome-scale metabolic model of Martelella endophytica: 14 reactions and 14 genes.
The model file names no subsystems; reactions are grouped by the subsystem or pathway that their identifiers have in BiGG, VMH, KEGG or MetaCyc, so a group may be only a fragment of its pathway.

1. Nicotinamide ribonucleotide phosphohydrolase, EC 3.1.3.5
   H2O + Nicotinamide ribonucleotide -> Phosphate + N-Ribosylnicotinamide  (cytosol)
   Genes: TM49_RS00920

2. N-Ribosylnicotinamide:orthophosphate ribosyltransferase, EC 2.4.2.1
   Phosphate + N-Ribosylnicotinamide <-> H+ + Nicotinamide + Ribose 1-phosphate  (cytosol)
   Genes: TM49_RS09215

3. Nicotinamide amidohydrolase, EC 3.5.1.19, 3.5.1.4
   H2O + Nicotinamide -> NH3 + Niacin  (cytosol)
   Genes: TM49_RS20175

4. Nicotinate D-ribonucleoside:orthophosphate ribosyltransferase, EC 2.4.2.1
   Phosphate + Nicotinate D-ribonucleoside <-> H+ + Niacin + Ribose 1-phosphate  (cytosol)
   Genes: TM49_RS09215

5. Nicotinate D-ribonucleotide:diphosphate phosphoribosyltransferase, EC 2.4.2.11
   PPi + Nicotinate ribonucleotide <-> PRPP + Niacin  (cytosol)
   Genes: TM49_RS02405

6. Nicotinate-nucleotide:pyrophosphate phosphoribosyltransferase (carboxylating), EC 2.4.2.19
   H+ + PRPP + Quinolinate -> CO2 + PPi + Nicotinate ribonucleotide  (cytosol)
   Genes: TM49_RS05785

7. Nicotinate D-ribonucleotide phosphohydrolase, EC 3.1.3.5
   H2O + Nicotinate ribonucleotide -> Phosphate + Nicotinate D-ribonucleoside  (cytosol)
   Genes: TM49_RS00920

8. ATP:nicotinamide-nucleotide adenylyltransferase, EC 2.7.7.1, 2.7.7.18
   ATP + Nicotinate ribonucleotide <-> PPi + Deamido-NAD  (cytosol)
   Genes: TM49_RS00390

9. Deamido-NAD+:L-glutamine amido-ligase (AMP-forming), EC 6.3.5.1
   H2O + ATP + L-Glutamine + Deamido-NAD -> NAD + PPi + AMP + L-Glutamate + 2 H+  (cytosol)
   Genes: TM49_RS17720

10. deamido-NAD+:ammonia ligase (AMP-forming), EC 6.3.1.5, 6.3.5.1
   ATP + NH3 + Deamido-NAD -> NAD + PPi + AMP + 2 H+  (cytosol)
   Genes: TM49_RS17720

11. NADPH:NAD+ oxidoreductase (B-specific), EC 1.6.1.1, 1.6.1.2, 1.6.1.3
   NAD + NADPH <-> NADH + NADP  (cytosol)
   Genes: TM49_RS17675 or (TM49_RS11190 and TM49_RS11185) or TM49_RS11195

12. ATP:NAD+ 2'-phosphotransferase, EC 2.7.1.23
   ATP + NAD <-> NADP + ADP + H+  (cytosol)
   Genes: TM49_RS17695

13. L-aspartate:oxygen oxidoreductase, EC 1.4.3.16
   O2 + L-Aspartate -> H2O2 + H+ + Iminoaspartate  (cytosol)
   Genes: TM49_RS05780

14. glycerone phosphate:iminosuccinate alkyltransferase (cyclizing), EC 2.5.1.72
   Glycerone-phosphate + Iminoaspartate -> 2 H2O + Phosphate + Quinolinate  (cytosol)
   Genes: TM49_RS05775

Subsystem: Nicotinate and nicotinamide metabolism